Beta-alanine metabolism in Helicobacter pylori Hp H 34
Subsystem of AGORA2 Helicobacter pylori Hp H 34, a genome-scale metabolic model of Helicobacter pylori Hp H 34, version 2.01. It holds 3 reactions and 4 genes.
Reactions are grouped by the subsystem they have in other AGORA2 strains.

reaction | equation | compartment | EC | gene rule | PMID
Aminobutyraldehyde Dehydrogenase | 4-Aminobutanal + H2O + NAD+ → 4-Aminobutanoate + 2 H+ + NADH | cytoplasm | 1.2.1.-, 1.2.1.19, 1.2.1.3 | AYS24_RS06865 or WP_000860879.1 | -
Aspartate 1-Decarboxylase | L-aspartate + H+ → beta-alanine + CO2 | cytoplasm | 4.1.1.11, 4.1.1.15 | 992069.3.346.peg | -
beta-Alanyl-N(pai)-methyl-L-histidine hydrolase | Anserine + H2O ⇌ 3-Methylhistidine + beta-alanine | cytoplasm | - | AYS24_RS03435 | -